Glycolysis / Gluconeogenesis in Pantoea ananatis LMG 20103
Subsystem of KBase model GCF_000025405.2, a genome-scale metabolic model of Pantoea ananatis LMG 20103. It holds 23 reactions and 45 genes.
The model file names no subsystems; reactions are grouped by the subsystem or pathway that their identifiers have in BiGG, VMH, KEGG or MetaCyc, so a group may be only a fragment of its pathway.

reaction | equation | compartment | EC | gene rule | PMID
rxn00247_c0: ATP:oxaloacetate carboxy-lyase (transphosphorylating;phosphoenolpyruvate-forming) | ATP + Oxaloacetate => ADP + CO2 + Phosphoenolpyruvate | cytosol | 4.1.1.49 | PANA_RS18675 | -
rxn00148_c0: ATP:pyruvate 2-O-phosphotransferase | ATP + Pyruvate <=> ADP + Phosphoenolpyruvate + H+ | cytosol | 2.7.1.40 | PANA_RS11140 and PANA_RS08780 | -
rxn00459_c0: 2-phospho-D-glycerate hydro-lyase (phosphoenolpyruvate-forming) | 2-Phospho-D-glycerate <=> H2O + Phosphoenolpyruvate | cytosol | 4.2.1.11 | PANA_RS15615 | -
rxn03482_c0: Salicin 6-phosphate glucohydrolase | H2O + Salicin-6P => beta-D-Glucose 6-phosphate + Saligenin | cytosol | 3.2.1.86 | PANA_RS21435 or (PANA_RS16155 and PANA_RS04800 and PANA_RS08010) | -
rxn02380_c0: beta-D-Glucose 6-phosphate ketol-isomerase | beta-D-Glucose 6-phosphate <=> D-fructose-6-phosphate | cytosol | 5.3.1.9 | PANA_RS01340 | -
rxn01169_c0: ATP:beta-D-glucose 6-phosphotransferase | ATP + beta-D-Glucose <=> ADP + H+ + beta-D-Glucose 6-phosphate | cytosol | 2.7.1.1, 2.7.1.2 | PANA_RS13905 | -
rxn01977_c0: alpha-D-Glucose 6-phosphate ketol-isomerase | D-glucose-6-phosphate <=> beta-D-Glucose 6-phosphate | cytosol | 5.1.3.15, 5.3.1.9 | PANA_RS01340 | -
rxn00781_c0: D-Glyceraldehyde-3-phosphate:NAD+ oxidoreductase(phosphorylating) | NAD + Phosphate + Glyceraldehyde3-phosphate <=> NADH + H+ + 1,3-Bisphospho-D-glycerate | cytosol | 1.2.1.12, 1.2.1.59 | PANA_RS10735 | -
rxn01100_c0: ATP:3-phospho-D-glycerate 1-phosphotransferase | ATP + 3-Phosphoglycerate <=> ADP + 1,3-Bisphospho-D-glycerate | cytosol | 2.7.2.3 | PANA_RS16250 | -
rxn01103_c0: 3-Phospho-D-glyceroyl phosphate phosphohydrolase | H2O + 1,3-Bisphospho-D-glycerate => Phosphate + H+ + 3-Phosphoglycerate | cytosol | 3.6.1.7 | PANA_RS07165 | -
rxn01106_c0: 2-Phospho-D-glycerate 2,3-phosphomutase | 2-Phospho-D-glycerate <=> 3-Phosphoglycerate | cytosol | 5.4.2.1, 5.4.2.11, 5.4.2.12 | PANA_RS03365 and PANA_RS02790 and PANA_RS06175 | -
rxn00499_c0: (S)-Lactate:NAD+ oxidoreductase | NAD + L-Lactate <=> NADH + Pyruvate + H+ | cytosol | 1.1.1.27 | PANA_RS04765 | -
rxn00011_c0: pyruvate:thiamin diphosphate acetaldehydetransferase (decarboxylating) | Pyruvate + TPP + H+ => CO2 + 2-Hydroxyethyl-ThPP | cytosol | 1.2.4.1, 2.2.1.6, 4.1.1.1 | PANA_RS13910 or (PANA_RS19435 and PANA_RS03655 and PANA_RS03650 and PANA_RS19440) or PANA_RS20170 or PANA_RS03830 | -
rxn02342_c0: 2-(alpha-Hydroxyethyl)thiamine diphosphate:lipoamide | Lipoamide + 2-Hydroxyethyl-ThPP <=> TPP + S-Acetyldihydrolipoamide | cytosol | 1.2.4.1 | PANA_RS03830 | -
rxn00544_c0: rxn00544 | TPP + Acetaldehyde <=> 2-Hydroxyethyl-ThPP | cytosol | 4.1.1.1 | PANA_RS13910 | -
rxn01871_c0: acetyl-CoA:enzyme N6-(dihydrolipoyl)lysine S-acetyltransferase | Acetyl-CoA + Dihydrolipoamide <=> CoA + S-Acetyldihydrolipoamide | cytosol | 2.3.1.12 | PANA_RS03835 | -
rxn00747_c0: D-glyceraldehyde-3-phosphate aldose-ketose-isomerase | Glyceraldehyde3-phosphate <=> Glycerone-phosphate | cytosol | 5.3.1.1 | (PANA_RS08290 and PANA_RS20600) or PANA_RS19660 | -
rxn08615_c0: glycogen synthase (ADPGlc) | ADPglucose + glycogen(n-1) <=> ADP + Glycogen | cytosol | 2.4.1.21 | PANA_RS18775 | -
rxn03481_c0: Arbutin 6-phosphate glucohydrolase | H2O + Arbutin-6P => Quinol + beta-D-Glucose 6-phosphate | cytosol | 3.2.1.86 | PANA_RS21435 or (PANA_RS16155 and PANA_RS04800 and PANA_RS08010) | -
rxn00543_c0: Ethanol:NAD+ oxidoreductase | NAD + Ethanol <=> NADH + H+ + Acetaldehyde | cytosol | 1.1.1.1, 1.1.1.71 | PANA_RS05685 and PANA_RS05065 and PANA_RS15230 and PANA_RS21160 and PANA_RS15190 and PANA_RS16425 and PANA_RS01460 and PANA_RS20235 and PANA_RS14975 and PANA_RS10630 | -
rxn00506_c0: Acetaldehyde:NAD+ oxidoreductase | H2O + NAD + Acetaldehyde => NADH + Acetate + 2 H+ | cytosol | 1.2.1.3, 1.2.1.5 | PANA_RS12255 and PANA_RS07985 and PANA_RS05060 and PANA_RS09885 | -
rxn00704_c0: alpha-D-Glucose 1-phosphate 1,6-phosphomutase | Glucose-1-phosphate <=> D-glucose-6-phosphate | cytosol | 5.4.2.2, 5.4.2.5 | PANA_RS05945 | -
rxn01171_c0: D-glucose 1-epimerase | D-Glucose <=> beta-D-Glucose | cytosol | 5.1.3.3 | PANA_RS06180 | -

Genes: PANA_RS18675, PANA_RS03830, PANA_RS13910, PANA_RS11140, PANA_RS08780, PANA_RS21435, PANA_RS16155, PANA_RS04800, PANA_RS08010, PANA_RS10735, PANA_RS12255, PANA_RS07985, PANA_RS05060, PANA_RS09885, PANA_RS01340, PANA_RS04765, PANA_RS08290, PANA_RS20600, PANA_RS19660, PANA_RS18775, PANA_RS03835, PANA_RS13905, PANA_RS16250, PANA_RS03365, PANA_RS02790, PANA_RS06175, PANA_RS07165, PANA_RS05685, PANA_RS05065, PANA_RS15230, PANA_RS21160, PANA_RS15190, PANA_RS16425, PANA_RS01460, PANA_RS20235, PANA_RS14975, PANA_RS10630, PANA_RS19435, PANA_RS03655, PANA_RS03650, PANA_RS19440, PANA_RS20170, PANA_RS15615, PANA_RS05945, PANA_RS06180